Lysine biosynthesis in an organism or community that the file does not name
Subsystem of Model Exported from COBRA Toolbox (emilpaulitz/PCM), a genome-scale metabolic model of an organism or community that the file does not name. It holds 8 reactions and 8 genes.

1. ATP:L-aspartate 4-phosphotransferase, EC 2.7.2.4
   Adenosine 5-triphosphate + Aspartate => Adenosine 5-diphosphate + Aspartyl-4-phosphate  (chloroplast)
   Genes: ATBla_1_1G37930 or ATBla_1_3G11080 or ATBla_1_4G26780 or ATBla_1_5G21210

2. L-Aspartate-4-semialdehyde:NADP+ oxidoreductase (phosphorylating), EC 1.2.1.11
   NADP+ + Orthophosphate + Aspartate 4-semialdehyde <=> NADPH + H+, proton + Aspartyl-4-phosphate  (chloroplast)

3. L-Homoserine:NAD+ oxidoreductase, EC 1.1.1.3
   NAD+ + Homoserine <=> NADH + H+, proton + Aspartate 4-semialdehyde  (chloroplast)
   Genes: ATBla_1_1G37930 or ATBla_1_4G26780

4. L-homoserine:NADP+ oxidoreductase, EC 1.1.1.3
   NADP+ + Homoserine <=> NADPH + H+, proton + Aspartate 4-semialdehyde  (chloroplast)
   Genes: ATBla_1_1G37930 or ATBla_1_4G26780

5. 2,3,4,5-tetrahydrodipicolinate:NAD+ 4-oxidoreductase, EC 1.17.1.8
   H2O, water + NAD+ + 2,3,4,5-Tetrahydrodipicolinate <=> NADH + H+, proton + (2S,4S)-4-Hydroxy-2,3,4,5-tetrahydrodipicolinate  (chloroplast)
   Genes: ATBla_1_2G43280 or ATBla_1_3G55070

6. 2,3,4,5-tetrahydrodipicolinate:NADP+ 4-oxidoreductase, EC 1.17.1.8
   H2O, water + NADP+ + 2,3,4,5-Tetrahydrodipicolinate <=> NADPH + H+, proton + (2S,4S)-4-Hydroxy-2,3,4,5-tetrahydrodipicolinate  (chloroplast)
   Genes: ATBla_1_2G43280 or ATBla_1_3G55070

7. LL-2,6-diaminoheptanedioate:2-oxoglutarate aminotransferase, EC 2.6.1.83
   alpha-Ketoglutarate, 2-Oxoglutarate + Diaminopimelate <=> H2O, water + Glutamate + H+, proton + 2,3,4,5-Tetrahydrodipicolinate  (chloroplast)
   Genes: ATBla_1_4G40600

8. LL-2,6-Diaminoheptanedioate 2-epimerase, EC 5.1.1.7
   Diaminopimelate <=> meso-Diaminopimelate  (chloroplast)
   Genes: ATBla_1_3G49210

Genes: ATBla_1_1G37930, ATBla_1_3G11080, ATBla_1_4G26780, ATBla_1_5G21210, ATBla_1_3G49210, ATBla_1_2G43280, ATBla_1_3G55070, ATBla_1_4G40600